One subsystem of output_orthofinder_from_UTI89 (PaulineGHG/aucomana), a genome-scale metabolic model of an organism or community that the file does not name: 5 reactions and 7 genes.

1. penicillin-binding protein 1A
   2 ditrans,octacis-undecaprenyldiphospho-N-acetyl-(N-acetylglucosaminyl)muramoyl-L-alanyl-γ-D-isoglutaminyl-N-(β-D-asparaginyl)-L-lysyl-D-alanyl-D-alanine -> H+ + a peptidoglycan dimer (E. faeciums) + di-trans,octa-cis-undecaprenyl diphosphate  (cytosol)
   Genes: ECIAI1_3535

2. hypothetical protein
   2 a peptidoglycan dimer (E. faeciums) + H+ -> a peptidoglycan tetramer with a D,D cross-link (Enterococcus faecium) + D-alanine  (cytosol)
   Genes: (ECIAI1_0878) or (ECIAI1_4387) or (ECIAI1_0615) or (ECIAI1_3330)

3. phospho-N-acetylmuramoyl-pentapeptide- transferase
   UDP-N-acetyl-α-D-muramoyl-L-alanyl-γ-D-glutamyl-L-lysyl-D-alanyl-D-alanine + di-trans,octa-cis-undecaprenyl phosphate <-> undecaprenyl-diphospho-N-acetylmuramoyl-L-alanyl-γ-D-glutamyl-L-lysyl- D-alanyl-D-alanine + UMP  (cytosol)
   Genes: ECIAI1_0086

4. UDP-N-acetylglucosamine--N-acetylmuramyl- (pentapeptide) pyrophosphoryl-undecaprenol N-acetylglucosamine transferase
   undecaprenyl-diphospho-N-acetylmuramoyl-L-alanyl-γ-D-glutamyl-L-lysyl- D-alanyl-D-alanine + UDP-N-acetyl-α-D-glucosamine -> H+ + ditrans,octacis-undecaprenyldiphospho-N-acetyl-(N-acetyl-β-D-glucosaminyl)muramoyl-L-alanyl-γ-D-glutamyl-L-lysyl-D-alanyl-D-alanine + UDP  (cytosol)
   Genes: ECIAI1_0089

5. penicillin-binding protein 1A
   a peptidoglycan with (L-alanyl-γ-D-glutamyl-L-lysyl-D-alanyl-D-alanine) pentapeptide + ditrans,octacis-undecaprenyldiphospho-N-acetyl-(N-acetyl-β-D-glucosaminyl)muramoyl-L-alanyl-γ-D-glutamyl-L-lysyl-D-alanyl-D-alanine -> di-trans,octa-cis-undecaprenyl diphosphate + a peptidoglycan with (L-alanyl-γ-D-glutamyl-L-lysyl-D-alanyl-D-alanine) pentapeptide  (cytosol)
   Genes: ECIAI1_3535

Genes: ECIAI1_3535, ECIAI1_0878, ECIAI1_4387, ECIAI1_0615, ECIAI1_3330, ECIAI1_0086, ECIAI1_0089

Subsystem: peptidoglycan biosynthesis IV (Enterococcus faecium)